Path2Models BMID000000141613: Sulfur metabolism
Organism: Thermoanaerobacter wiegelii Rt8.B1
2 reactions and 3 genes.
The model assigns no subsystems; reactions are grouped by the KEGG pathway of their KEGG reaction, so a group may be only a fragment of its pathway. Arrows are two-way because the pipeline did not curate directions.

1. O3-acetyl-L-serine:hydrogen-sulfide 2-amino-2-carboxyethyltransferase, EC 2.5.1.47, 2.5.1.49, 2.5.1.65, 4.2.99.8
   acetate + L-cysteine zwitterion <=> O-acetyl-L-serine zwitterion + hydrogen sulfide  (intracellular)
   Genes: Thewi_1150 or Thewi_1817
   KEGG R00897

2. acetyl-CoA:L-serine O-acetyltransferase, EC 2.3.1.30
   CoA + O-acetyl-L-serine zwitterion <=> acetyl-CoA(4-) + L-serine  (intracellular)
   Genes: Thewi_2277
   KEGG R00586

Genes: Thewi_1150, Thewi_1817, Thewi_2277